Cardiolipin Biosynthesis CL(i-14:0/i-16:0/i-21:0/i-20:0) (SMP0063239, PW064198)

Organism: Homo sapiens
Category: Disease

Summary:
Cardiolipin (CL) is an important component of the inner mitochondrial membrane where it constitutes about 20% of the total lipid composition. It is essential for the optimal function of numerous enzymes that are involved in mitochondrial energy metabolism. (Wikipedia) Cardiolipin biosynthesis occurs mainly in the mitochondria, but there also exists an alternative synthesis route for CDP-diacylglycerol that takes place in the endoplasmic reticulum. This second route may supplement this pathway. All membrane-localized enzymes are coloured dark green in the image. First, dihydroxyacetone phosphate (or glycerone phosphate) from glycolysis is used by the cytosolic enzyme glycerol-3-phosphate dehydrogenase [NAD(+)] to synthesize sn-glycerol 3-phosphate. Second, the mitochondrial outer membrane enzyme glycerol-3-phosphate acyltransferase esterifies an acyl-group to the sn-1 position of sn-glycerol 3-phosphate to form 1-acyl-sn-glycerol 3-phosphate (lysophosphatidic acid or LPA). Third, the enzyme 1-acyl-sn-glycerol-3-phosphate acyltransferase converts LPA into phosphatidic acid (PA or 1,2-diacyl-sn-glycerol 3-phosphate) by esterifying an acyl-group to the sn-2 position of the glycerol backbone. PA is then transferred to the inner mitochondrial membrane to continue cardiolipin synthesis. Fourth, magnesium-dependent phosphatidate cytidylyltransferase catalyzes the conversion of PA into CDP-diacylglycerol. Fifth, CDP-diacylglycerol--glycerol-3-phosphate 3-phosphatidyltransferase synthesizes phosphatidylglycerophosphate (PGP). Sixth, phosphatidylglycerophosphatase and protein-tyrosine phosphatase dephosphorylates PGP to form phosphatidylglycerol (PG). Last, cardiolipin synthase catalyzes the synthesis of cardiolipin by transferring a phosphatidyl group from a second CDP-diacylglycerol to PG. It requires a divalent metal cation cofactor. Newly synthesized cardiolipins undergo remodeling, a process carried out by the enzyme tafazzin. A mutated tafazzin gene disrupts this post-synthetic remodeling and causes Barth syndrome (BTHS), an X-linked human disease (PMID: 16973164). BTHS patients seem to lack acyl specificity and consequently, many potential cardiolipin species can exist (PMID: 16226238).

Reactions and transport:
1. NADH + Dihydroxyacetone phosphate + Hydrogen Ion => NAD + Glycerol 3-phosphate; catalyst: Glycerol-3-phosphate dehydrogenase [NAD(+)], cytoplasmic (GPD1)
2. Isotetradecanoyl-CoA + Glycerol 3-phosphate => Coenzyme A + LPA(i-14:0/0:0); catalyst: Glycerol-3-phosphate acyltransferase 1, mitochondrial (GPAM)
3. LPA(i-14:0/0:0) + Isohexadecanoyl-CoA => Coenzyme A + PA(i-14:0/i-16:0); catalyst: 1-acyl-sn-glycerol-3-phosphate acyltransferase epsilon (AGPAT5)
4. Cytidine triphosphate + PA(i-14:0/i-16:0) => CDP-DG(i-14:0/i-16:0) + Pyrophosphate; catalyst: Phosphatidate cytidylyltransferase 2 (CDS2); EC 2.7.7.41
5. CDP-DG(i-14:0/i-16:0) + Glycerol 3-phosphate => Cytidine monophosphate + PGP(i-14:0/i-16:0); catalyst: CDP-diacylglycerol--glycerol-3-phosphate 3-phosphatidyltransferase, mitochondrial (PGS1); EC 2.7.8.5
6. Water + PGP(i-14:0/i-16:0) => PG(i-14:0/i-16:0) + Phosphate; catalyst: Phosphatidylglycerophosphatase and protein-tyrosine phosphatase 1 (PTPMT1)
7. CDP-DG(i-21:0/i-20:0) + PG(i-14:0/i-16:0) => Cytidine monophosphate + CL(i-14:0/i-16:0/i-21:0/i-20:0); catalyst: Cardiolipin synthase (CRLS1)

Linked pathways:
Glycolysis via Dihydroxyacetone phosphate

Proteins:
Phosphatidate cytidylyltransferase 2 (CDS2, O95674); Cardiolipin synthase (CRLS1, Q9UJA2); CDP-diacylglycerol--glycerol-3-phosphate 3-phosphatidyltransferase, mitochondrial (PGS1, Q32NB8); Glycerol-3-phosphate acyltransferase 1, mitochondrial (GPAM, Q9HCL2); Glycerol-3-phosphate dehydrogenase [NAD(+)], cytoplasmic (GPD1, P21695); Phosphatidylglycerophosphatase and protein-tyrosine phosphatase 1 (PTPMT1, Q8WUK0); 1-acyl-sn-glycerol-3-phosphate acyltransferase epsilon (AGPAT5, Q9NUQ2)

Metabolites:
CDP-DG(i-14:0/i-16:0); CDP-DG(i-21:0/i-20:0); CL(i-14:0/i-16:0/i-21:0/i-20:0); Coenzyme A; Cytidine monophosphate; Cytidine triphosphate; Dihydroxyacetone phosphate; Glycerol 3-phosphate; Hydrogen Ion; Isohexadecanoyl-CoA; Isotetradecanoyl-CoA; LPA(i-14:0/0:0); NAD; NADH; PA(i-14:0/i-16:0); PG(i-14:0/i-16:0); PGP(i-14:0/i-16:0); Phosphate; Pyrophosphate; Water

References:
PMID 16678169, PMID 21173190, PMID 22409430, PMID 18238778, PMID 16460752, PMID 24549054, PMID 7772607, PMID 14702039, PMID 17974005